Pathway: Exopolysaccharide biosynthesis - Pseudomonas aeruginosa B18
KEGG pathway sech00543
Organism: Pseudomonas aeruginosa B18 (Prokaryotes > Bacteria > other Gammaproteobacteria > Pseudomonas)
The steps and any description are KEGG's general ones. This genome's genes are matched to them by orthology.
Class: Metabolism > Glycan biosynthesis and metabolism

[Genes]
- B18_02095: serine O-acetyltransferase [K00640; EC 2.3.1.30]
- B18_22430: serine O-acetyltransferase [K00640; EC 2.3.1.30]
- B18_00670: mannuronan synthase [K19290; EC 2.4.1.33]
- B18_00675: mannuronan synthase [K19291; EC 2.4.1.33]
- B18_00695: alginate biosynthesis protein AlgX [K19293]
- B18_00705: alginate O-acetyltransferase complex protein AlgI [K19294]
- B18_00710: alginate O-acetyltransferase complex protein AlgJ [K19295]
- B18_00715: alginate O-acetyltransferase complex protein AlgF [K19296]
- B18_23260: polysaccharide biosynthesis protein PslH [K21001]
- B18_23265: polysaccharide biosynthesis protein PslI [K21002]
- B18_23235: polysaccharide biosynthesis protein PslC [K25205]
